Pathway: Metabolic pathways - Paenibacillus sp. FSL P4-0081 (part 4 of 7)
KEGG pathway paen01100
Organism: Paenibacillus sp. FSL P4-0081 (Prokaryotes > Bacteria > Bacilli > Paenibacillus)
The steps and any description are KEGG's general ones. This genome's genes are matched to them by orthology.

[Methylcitrate cycle (module M00982, partly present)]
8) (S)-Malate <=> Oxaloacetate. Reaction R00342 (P40081_11425), as in step 10 of module M00009. Alternatively: Reaction R00361 (P40081_37055), as in step 10 of module M00009.

[Thiamine biosynthesis, prokaryotes, AIR (+ DXP/tyrosine) => TMP/TPP (module M00127, partly present)]
1) Sulfur-carrier protein <=> Adenylyl-[sulfur-carrier protein]. Reaction R07459. No gene is listed for this step.
2) Adenylyl-[sulfur-carrier protein] <=> Thiocarboxy-[sulfur-carrier protein]. [Enzyme]-S-sulfanylcysteine + Adenylyl-[sulfur-carrier protein] + Reduced acceptor <=> AMP + Thiocarboxy-[sulfur-carrier protein] + [Enzyme]-cysteine + Acceptor (R07461, EC 2.8.1.4). Catalysed by tRNA uracil 4-sulfurtransferase: P40081_29040.
3) New starting compound: L-Tyrosine <=> Iminoglycine. L-Tyrosine + S-Adenosyl-L-methionine + Reduced acceptor <=> Iminoglycine + 4-Cresol + 5'-Deoxyadenosine + L-Methionine + Acceptor (R10246, EC 4.1.99.19). Catalysed by 2-iminoacetate synthase: P40081_11470.
4) 1-Deoxy-D-xylulose 5-phosphate + Iminoglycine + Thiocarboxy-[sulfur-carrier protein] <=> 2-[(2R,5Z)-2-Carboxy-4-methylthiazol-5(2H)-ylidene]ethyl phosphate. 1-Deoxy-D-xylulose 5-phosphate + Iminoglycine + Thiocarboxy-[sulfur-carrier protein] <=> 2-[(2R,5Z)-2-Carboxy-4-methylthiazol-5(2H)-ylidene]ethyl phosphate + Sulfur-carrier protein + 2 H2O (R10247, EC 2.8.1.10). Catalysed by thiazole synthase: P40081_11465.
5) 2-[(2R,5Z)-2-Carboxy-4-methylthiazol-5(2H)-ylidene]ethyl phosphate <=> 2-(2-Carboxy-4-methylthiazol-5-yl)ethyl phosphate. Reaction R09977. No gene is listed for this step.
6) New starting compound: Aminoimidazole ribotide <=> 4-Amino-2-methyl-5-(phosphooxymethyl)pyrimidine. Reaction R03472. No gene is listed for this step.
7) 4-Amino-2-methyl-5-(phosphooxymethyl)pyrimidine <=> 4-Amino-5-hydroxymethyl-2-methylpyrimidine diphosphate. Reaction R04509 (P40081_16435), as in step 3 of module M00899.
8) 4-Amino-5-hydroxymethyl-2-methylpyrimidine diphosphate + 2-(2-Carboxy-4-methylthiazol-5-yl)ethyl phosphate <=> Thiamin monophosphate. 4-Amino-5-hydroxymethyl-2-methylpyrimidine diphosphate + 2-(2-Carboxy-4-methylthiazol-5-yl)ethyl phosphate <=> Thiamin monophosphate + Diphosphate + CO2 (R10712, EC 2.5.1.3). Catalysed by thiamine-phosphate pyrophosphorylase: thiE.
9) Thiamin monophosphate <=> Thiamin diphosphate. Reaction R00617. No gene is listed for this step.

[Menaquinone biosynthesis, futalosine pathway (module M00930, partly present)]
1) Chorismate <=> 3-[(1-Carboxyvinyl)oxy]benzoate. Chorismate <=> 3-[(1-Carboxyvinyl)oxy]benzoate + H2O (R10666, EC 4.2.1.151). Catalysed by chorismate dehydratase: P40081_23705.
2) 3-[(1-Carboxyvinyl)oxy]benzoate <=> 6-Amino-6-deoxyfutalosine. S-Adenosyl-L-methionine + 3-[(1-Carboxyvinyl)oxy]benzoate + H2O <=> 6-Amino-6-deoxyfutalosine + L-Methionine + HCO3- (R10667, EC 2.5.1.120). Catalysed by aminodeoxyfutalosine synthase: P40081_31665.
3) 6-Amino-6-deoxyfutalosine <=> Futalosine. Reaction R10695. No gene is listed for this step.
4) Futalosine <=> Dehypoxanthine futalosine. Futalosine + H2O <=> Dehypoxanthine futalosine + Hypoxanthine (R08587, EC 3.2.2.26). Catalysed by futalosine hydrolase: P40081_35815.
5) Dehypoxanthine futalosine <=> Cyclic dehypoxanthine futalosine. Dehypoxanthine futalosine + S-Adenosyl-L-methionine <=> Cyclic dehypoxanthine futalosine + 5'-Deoxyadenosine + L-Methionine (R08588, EC 1.21.98.1). Catalysed by cyclic dehypoxanthinyl futalosine synthase: P40081_10320.
6) Cyclic dehypoxanthine futalosine <=> 1,4-Dihydroxy-6-naphthoate. Cyclic dehypoxanthine futalosine <=> 1,4-Dihydroxy-6-naphthoate + Glycerone (R08589, EC 4.1.99.29). Catalysed by 5,8-dihydroxy-2-naphthoate synthase: P40081_35820.

[Purine degradation, xanthine => urea (module M00546, partly present)]
1) Xanthine <=> Urate. Reaction R02103 or R02107. No gene is listed for this step.
2) Urate <=> 5-Hydroxyisourate. Urate + NADH + H+ + Oxygen <=> 5-Hydroxyisourate + NAD+ + H2O (R09514, EC 1.14.13.113). Catalysed by FAD-dependent urate hydroxylase: P40081_11915.
3) 5-Hydroxyisourate <=> 5-Hydroxy-2-oxo-4-ureido-2,5-dihydro-1H-imidazole-5-carboxylate. 5-Hydroxyisourate + H2O <=> 5-Hydroxy-2-oxo-4-ureido-2,5-dihydro-1H-imidazole-5-carboxylate (R06601, EC 3.5.2.17). Catalysed by 5-hydroxyisourate hydrolase: P40081_08045.
4) 5-Hydroxy-2-oxo-4-ureido-2,5-dihydro-1H-imidazole-5-carboxylate <=> (S)-Allantoin. 5-Hydroxy-2-oxo-4-ureido-2,5-dihydro-1H-imidazole-5-carboxylate <=> (S)-Allantoin + CO2 (R06604, EC 4.1.1.97). Catalysed by 2-oxo-4-hydroxy-4-carboxy-5-ureidoimidazoline decarboxylase: P40081_08035.
5) (S)-Allantoin <=> Allantoate. (S)-Allantoin + H2O <=> Allantoate (R02425, EC 3.5.2.5). Catalysed by allantoinase: P40081_08050, P40081_32690.
6) Allantoate <=> Urea. Reaction R02422. No gene is listed for this step.

[Adenine ribonucleotide degradation, AMP => Urate (module M00958, partly present)]
1) AMP <=> IMP. Reaction R00181. No gene is listed for this step.
2) IMP <=> Inosine. IMP + H2O <=> Inosine + Orthophosphate (R01126, EC 3.1.3.5). Catalysed by 5'-nucleotidase: P40081_10940; 2',3'-cyclic-nucleotide 2'-phosphodiesterase / 3'-nucleotidase / 5'-nucleotidase: P40081_10335, P40081_24445.
3) From the substrate of step 1: AMP <=> Adenosine. AMP + H2O <=> Adenosine + Orthophosphate (R00183, EC 3.1.3.5). Catalysed by 5'-nucleotidase: P40081_10940; 2',3'-cyclic-nucleotide 2'-phosphodiesterase / 3'-nucleotidase / 5'-nucleotidase: P40081_10335, P40081_24445.
4) Adenosine <=> Inosine. Adenosine + H2O <=> Inosine + Ammonia (R01560, EC 3.5.4.4). Catalysed by purine-nucleoside/S-methyl-5'-thioadenosine phosphorylase / adenosine deaminase: P40081_28825.
5) Inosine <=> Hypoxanthine. Inosine + Orthophosphate <=> Hypoxanthine + alpha-D-Ribose 1-phosphate (R01863, EC 2.4.2.1). Catalysed by purine-nucleoside phosphorylase: P40081_24300, P40081_24305; purine-nucleoside/S-methyl-5'-thioadenosine phosphorylase / adenosine deaminase: P40081_28825; purine/pyrimidine-nucleoside phosphorylase: P40081_07280.
6) Hypoxanthine <=> Xanthine. Reaction R01768 or R01769. No gene is listed for this step.
7) Xanthine <=> Urate. Reaction R02103 or R02107. No gene is listed for this step.

[Phenylalanine biosynthesis, chorismate => phenylpyruvate => phenylalanine (module M00024, partly present)]
1) Chorismate <=> Prephenate (R01715, EC 5.4.99.5). Catalysed by chorismate mutase: P40081_23670; chorismate mutase: P40081_30120; 3-deoxy-7-phosphoheptulonate synthase / chorismate mutase: P40081_33375.
2) Prephenate <=> Phenylpyruvate. Prephenate <=> Phenylpyruvate + H2O + CO2 (R01373, EC 4.2.1.51). Catalysed by prephenate dehydratase: P40081_30105.
3) Phenylpyruvate <=> L-Phenylalanine. L-Phenylalanine + 2-Oxoglutarate <=> Phenylpyruvate + L-Glutamate (R00694, EC 2.6.1.9). Catalysed by histidinol-phosphate aminotransferase: P40081_23635.

[Tyrosine biosynthesis, chorismate => HPP => tyrosine (module M00025, partly present)]
1) Chorismate <=> Prephenate. Reaction R01715 (P40081_23670, P40081_30120, P40081_33375), as in step 1 of module M00024.
2) Prephenate <=> 3-(4-Hydroxyphenyl)pyruvate. Prephenate + NAD+ <=> 3-(4-Hydroxyphenyl)pyruvate + CO2 + NADH + H+ (R01728, EC 1.3.1.12). Catalysed by prephenate dehydrogenase: P40081_23630.
3) 3-(4-Hydroxyphenyl)pyruvate <=> L-Tyrosine. L-Tyrosine + 2-Oxoglutarate <=> 3-(4-Hydroxyphenyl)pyruvate + L-Glutamate (R00734, EC 2.6.1.9). Catalysed by histidinol-phosphate aminotransferase: P40081_23635.

[Histidine degradation, histidine => N-formiminoglutamate => glutamate (module M00045, partly present)]
1) L-Histidine <=> Urocanate. L-Histidine <=> Urocanate + Ammonia (R01168, EC 4.3.1.3). Catalysed by histidine ammonia-lyase: P40081_06250.
2) Urocanate <=> 4-Imidazolone-5-propanoate. 4-Imidazolone-5-propanoate <=> Urocanate + H2O (R02914, EC 4.2.1.49). Catalysed by urocanate hydratase: P40081_06260.
3) 4-Imidazolone-5-propanoate <=> N-Formimino-L-glutamate. 4-Imidazolone-5-propanoate + H2O <=> N-Formimino-L-glutamate (R02288, EC 3.5.2.7). Catalysed by imidazolonepropionase: P40081_06265.
4) N-Formimino-L-glutamate <=> N-Formyl-L-glutamate. Reaction R02286. No gene is listed for this step.
5) N-Formyl-L-glutamate <=> L-Glutamate. Reaction R00525. No gene is listed for this step.

[Isoleucine biosynthesis, pyruvate => 2-oxobutanoate (module M00535, partly present)]
1) Pyruvate <=> (R)-2-Methylmalate. Reaction R07399. No gene is listed for this step.
2) (R)-2-Methylmalate <=> 2-Methylmaleate. (R)-2-Methylmalate <=> 2-Methylmaleate + H2O (R03896, EC 4.2.1.35). Catalysed by 3-isopropylmalate/(R)-2-methylmalate dehydratase large subunit: P40081_23410; 3-isopropylmalate/(R)-2-methylmalate dehydratase small subunit: P40081_23405.
3) 2-Methylmaleate <=> D-erythro-3-Methylmalate. 2-Methylmaleate + H2O <=> D-erythro-3-Methylmalate (R03898, EC 4.2.1.35). Catalysed by 3-isopropylmalate/(R)-2-methylmalate dehydratase large subunit: P40081_23410; 3-isopropylmalate/(R)-2-methylmalate dehydratase small subunit: P40081_23405.
4) D-erythro-3-Methylmalate <=> 2-Oxobutanoate. 2-Oxobutanoate + CO2 + NADH + H+ <=> D-erythro-3-Methylmalate + NAD+ (R00994, EC 1.1.1.85). Catalysed by 3-isopropylmalate dehydrogenase: P40081_07880.

[Assimilatory nitrate reduction, nitrate => ammonia (module M00531, partly present)]
1) Nitrate <=> Nitrite. Nitrite + Acceptor + H2O <=> Nitrate + Reduced acceptor (R00798, EC 1.7.99.-). Catalysed by nitrate reductase / nitrite oxidoreductase, alpha subunit: narZ (P40081_08765); nitrate reductase / nitrite oxidoreductase, beta subunit: narH (P40081_08770); nitrate reductase gamma subunit: P40081_08780.
2) Nitrite <=> Ammonia. Ammonia + 3 NAD+ + 2 H2O <=> Nitrite + 3 NADH + 3 H+ (R00787, EC 1.7.1.4). Catalysed by nitrite reductase [NAD(P)H] small subunit: P40081_18090, P40081_24865; nitrite reductase [NAD(P)H] large subunit: P40081_18085, P40081_24870. Alternatively: Ammonia + 3 NADP+ + 2 H2O <=> Nitrite + 3 NADPH + 3 H+ (R00789, EC 1.7.1.4). Catalysed by nitrite reductase [NAD(P)H] small subunit: P40081_18090, P40081_24865; nitrite reductase [NAD(P)H] large subunit: P40081_18085, P40081_24870.

[Cysteine biosynthesis, methionine => cysteine (module M00609, partly present)]
1) L-Methionine <=> S-Adenosyl-L-methionine. Orthophosphate + Diphosphate + S-Adenosyl-L-methionine <=> ATP + L-Methionine + H2O (R00177, EC 2.5.1.6). Catalysed by S-adenosylmethionine synthetase: P40081_34970.
2) S-Adenosyl-L-methionine <=> S-Adenosyl-L-homocysteine. Reaction R10404. No gene is listed for this step.
3) S-Adenosyl-L-homocysteine <=> S-Ribosyl-L-homocysteine. S-Adenosyl-L-homocysteine + H2O <=> S-Ribosyl-L-homocysteine + Adenine (R00194, EC 3.2.2.9). Catalysed by adenosylhomocysteine nucleosidase: P40081_07405, P40081_15715, P40081_24075.
4) S-Ribosyl-L-homocysteine <=> L-Homocysteine. S-Ribosyl-L-homocysteine <=> (S)-4,5-Dihydroxypentane-2,3-dione + L-Homocysteine (R01291, EC 4.4.1.21). Catalysed by S-ribosylhomocysteine lyase: P40081_07375.
5) L-Homocysteine <=> L-Cystathionine. Reaction R10305. No gene is listed for this step.
6) L-Cystathionine <=> L-Cysteine. Reaction R01001. No gene is listed for this step.

[Polyamine biosynthesis, arginine => agmatine => putrescine => spermidine (module M00133, partly present)]
1) L-Arginine <=> Agmatine. L-Arginine <=> Agmatine + CO2 (R00566, EC 4.1.1.19). Catalysed by arginine decarboxylase: P40081_15630.
2) Agmatine <=> Putrescine. Reaction R01157. No gene is listed for this step.
3) New starting compound: S-Adenosyl-L-methionine <=> S-Adenosylmethioninamine. Reaction R00178. No gene is listed for this step.
4) S-Adenosylmethioninamine + Putrescine <=> Spermidine. S-Adenosylmethioninamine + Putrescine <=> 5'-Methylthioadenosine + Spermidine (R01920, EC 2.5.1.16). Catalysed by spermidine synthase: P40081_04980.

[Acylglycerol degradation (module M00098, partly present)]
1) Triacylglycerol <=> 1,2-Diacyl-sn-glycerol. Triacylglycerol + H2O <=> 1,2-Diacyl-sn-glycerol + Fatty acid (R02250, EC 3.1.1.3). Catalysed by triacylglycerol lipase: P40081_22590.
2) 1,2-Diacyl-sn-glycerol <=> 1-Acylglycerol. 1,2-Diacyl-sn-glycerol + H2O <=> 1-Acylglycerol + Fatty acid (R02687, EC 3.1.1.3). Catalysed by triacylglycerol lipase: P40081_22590.
3) 1-Acylglycerol <=> Glycerol. Reaction R01351. No gene is listed for this step.

[Glycogen degradation, glycogen => glucose-6P (module M00855, partly present)]
1) Starch <=> D-Glucose 1-phosphate. Starch + Orthophosphate <=> Amylose + D-Glucose 1-phosphate (R02111, EC 2.4.1.1). Catalysed by glycogen phosphorylase: P40081_03365, P40081_04870; pullulanase: P40081_02095, P40081_10735.
2) D-Glucose 1-phosphate <=> D-Glucose 6-phosphate (R08639, EC 5.4.2.2). Catalysed by phosphoglucomutase: P40081_35020.

[Guanine ribonucleotide degradation, GMP => Urate (module M00959, partly present)]
1) GMP <=> Guanosine. GMP + H2O <=> Guanosine + Orthophosphate (R01227, EC 3.1.3.5). Catalysed by 5'-nucleotidase: P40081_10940; 2',3'-cyclic-nucleotide 2'-phosphodiesterase / 3'-nucleotidase / 5'-nucleotidase: P40081_10335, P40081_24445.
2) Guanosine <=> Guanine. Guanosine + Orthophosphate <=> Guanine + alpha-D-Ribose 1-phosphate (R02147, EC 2.4.2.1). Catalysed by purine-nucleoside phosphorylase: P40081_24300, P40081_24305; purine-nucleoside/S-methyl-5'-thioadenosine phosphorylase / adenosine deaminase: P40081_28825; purine/pyrimidine-nucleoside phosphorylase: P40081_07280.
3) Guanine <=> Xanthine. Reaction R01676. No gene is listed for this step.
4) Xanthine <=> Urate. Reaction R02103 or R02107. No gene is listed for this step.

[GDP-Man biosynthesis, Fru-6P => GDP-Man (module M01000, partly present)]
1) D-Fructose 6-phosphate <=> D-Mannose 6-phosphate. D-Mannose 6-phosphate <=> D-Fructose 6-phosphate (R00772, EC 5.3.1.8). Catalysed by mannose-6-phosphate isomerase: P40081_07730.
2) D-Mannose 6-phosphate <=> D-Mannose 1-phosphate. Reaction R01818. No gene is listed for this step.
3) D-Mannose 1-phosphate <=> GDP-mannose. GTP + D-Mannose 1-phosphate <=> Diphosphate + GDP-mannose (R00885, EC 2.7.7.13). Catalysed by mannose-1-phosphate guanylyltransferase: P40081_01970, P40081_05840, P40081_25520.

[Further reactions]
3-Oxohexanoyl-CoA <=> Butanoyl-CoA + Acetyl-CoA. Acetyl-CoA + Butanoyl-CoA <=> CoA + 3-Oxohexanoyl-CoA (R01177, EC 2.3.1.9). Catalysed by acetyl-CoA C-acetyltransferase: P40081_22450, P40081_25255, P40081_30580.
Acetoacetyl-CoA <=> Acetyl-CoA. 2 Acetyl-CoA <=> CoA + Acetoacetyl-CoA (R00238, EC 2.3.1.9). Catalysed by acetyl-CoA C-acetyltransferase: P40081_22450, P40081_25255, P40081_30580.
Propenoyl-CoA <=> Propanoyl-CoA. Propanoyl-CoA + NADP+ <=> Propenoyl-CoA + NADPH + H+ (R00919, EC 1.3.1.-). Catalysed by acrylyl-CoA reductase (NADPH): P40081_14305.
trans,trans-Farnesyl diphosphate <=> Presqualene diphosphate. 2 trans,trans-Farnesyl diphosphate <=> Diphosphate + Presqualene diphosphate (R00702, EC 2.5.1.96). Catalysed by 4,4'-diapophytoene synthase: P40081_35225.
7,9,12-Octaketide intermediate 3 <=> Octaketide bicyclic intermediate. 7,9,12-Octaketide intermediate 3 <=> Octaketide bicyclic intermediate + H2O (R09305, EC 4.-.-.-). Catalysed by cyclase: P40081_37200.
Catechol <=> 2-Hydroxymuconate semialdehyde. Catechol + Oxygen <=> 2-Hydroxymuconate semialdehyde (R00816, EC 1.13.11.2). Catalysed by catechol 2,3-dioxygenase: P40081_14695.
4-Hydroxy-2-oxopentanoate <=> Pyruvate + Acetaldehyde. Acetaldehyde + Pyruvate <=> 4-Hydroxy-2-oxopentanoate (R00750, EC 4.1.3.39). Catalysed by 4-hydroxy 2-oxovalerate aldolase: P40081_07925.
Acetaldehyde <=> Acetyl-CoA. Acetaldehyde + CoA + NAD+ <=> Acetyl-CoA + NADH + H+ (R00228, EC 1.2.1.10). Catalysed by acetaldehyde dehydrogenase / alcohol dehydrogenase: P40081_24790.
4-Methylcatechol <=> 2-Hydroxy-5-methyl-cis,cis-muconic semialdehyde. 4-Methylcatechol + Oxygen <=> 2-Hydroxy-5-methyl-cis,cis-muconic semialdehyde (R05295, EC 1.13.11.2). Catalysed by catechol 2,3-dioxygenase: P40081_14695.
Phosphoenolpyruvate <=> Oxaloacetate. Orthophosphate + Oxaloacetate <=> H2O + Phosphoenolpyruvate + CO2 (R00345, EC 4.1.1.31). Catalysed by phosphoenolpyruvate carboxylase: P40081_33730.
2-Oxoglutarate + Acetyl-CoA <=> (R)-2-Hydroxybutane-1,2,4-tricarboxylate. Acetyl-CoA + H2O + 2-Oxoglutarate <=> (R)-2-Hydroxybutane-1,2,4-tricarboxylate + CoA (R00271, EC 2.3.3.14). Catalysed by homocitrate synthase NifV: P40081_30915.
(R)-3-Hydroxybutanoyl-CoA <=> Crotonoyl-CoA. (R)-3-Hydroxybutanoyl-CoA <=> Crotonoyl-CoA + H2O (R03027, EC 4.2.1.55). Catalysed by 3-hydroxybutyryl-CoA dehydratase: P40081_22440.
2-Oxoglutarate <=> L-Glutamate. L-Glutamate + NADP+ + H2O <=> 2-Oxoglutarate + Ammonia + NADPH + H+ (R00248, EC 1.4.1.13, 1.4.1.4). Catalysed by glutamate dehydrogenase (NADP+): P40081_16845; glutamate synthase (NADPH) large chain: P40081_06030; glutamate synthase (NADPH) small chain: P40081_02110, P40081_20520.
5'-Methylthioadenosine <=> 5-Methylthio-D-ribose. 5'-Methylthioadenosine + H2O <=> Adenine + 5-Methylthio-D-ribose (R01401, EC 3.2.2.9). Catalysed by adenosylhomocysteine nucleosidase: P40081_07405, P40081_15715, P40081_24075.
5'-Methylthioadenosine <=> S-Methyl-5-thio-D-ribose 1-phosphate. 5'-Methylthioadenosine + Orthophosphate <=> Adenine + S-Methyl-5-thio-D-ribose 1-phosphate (R01402, EC 2.4.2.28). Catalysed by purine-nucleoside/S-methyl-5'-thioadenosine phosphorylase / adenosine deaminase: P40081_28825.
15-cis-Phytoene <=> all-trans-Phytofluene. 15-cis-Phytoene + Acceptor <=> all-trans-Phytofluene + Reduced acceptor (R09692, EC 1.3.99.28, 1.3.99.29, 1.3.99.31). Catalysed by phytoene desaturase: P40081_35230.
all-trans-Phytofluene <=> all-trans-zeta-Carotene. all-trans-Phytofluene + Acceptor <=> all-trans-zeta-Carotene + Reduced acceptor (R04787, EC 1.3.99.28, 1.3.99.29, 1.3.99.31). Catalysed by phytoene desaturase: P40081_35230.
all-trans-zeta-Carotene <=> all-trans-Neurosporene. all-trans-zeta-Carotene + Reduced acceptor + Oxygen <=> all-trans-Neurosporene + 2 H2O + Acceptor (R04798, EC 1.3.99.26, 1.3.99.28, 1.3.99.31). Catalysed by phytoene desaturase: P40081_35230.
all-trans-Neurosporene <=> Lycopene. all-trans-Neurosporene + Reduced acceptor + Oxygen <=> Lycopene + Acceptor + 2 H2O (R04800, EC 1.3.99.26, 1.3.99.31). Catalysed by phytoene desaturase: P40081_35230.
trans-Anhydromevalonate 5-phosphate <=> Isopentenyl phosphate. trans-Anhydromevalonate 5-phosphate <=> Isopentenyl phosphate + CO2 (R12895, EC 4.1.1.126). Catalysed by flavin prenyltransferase: P40081_23710, P40081_32555.
Dolichyl phosphate D-mannose + [Protein]-L-serine <=> (Man)1 (Ser/Thr)1. Dolichyl phosphate D-mannose + [Protein]-L-serine <=> Dolichyl phosphate + G13027 (R07620, EC 2.4.1.109). Catalysed by dolichyl-phosphate-mannose-protein mannosyltransferase: P40081_03660.
L-2-Aminoadipate <=> 2-Oxoadipate. L-2-Aminoadipate + 2-Oxoglutarate <=> 2-Oxoadipate + L-Glutamate (R01939, EC 2.6.1.39). Catalysed by 2-aminoadipate transaminase: P40081_10470, P40081_29080.
D-Glycerate <=> 2-Phospho-D-glycerate. D-Glycerate + ATP <=> 2-Phospho-D-glycerate + ADP (R08572, EC 2.7.1.165). Catalysed by glycerate 2-kinase: P40081_25615.
2-Phosphoglycolate <=> Glycolate. 2-Phosphoglycolate + H2O <=> Glycolate + Orthophosphate (R01334, EC 3.1.3.18). Catalysed by phosphoglycolate phosphatase: P40081_09815, P40081_11170, P40081_17865, P40081_22360.
Glyoxylate + L-Glutamate <=> 2-Oxoglutarate + Glycine. Glycine + 2-Oxoglutarate <=> Glyoxylate + L-Glutamate (R00372, EC 2.6.1.44, 2.6.1.-). Catalysed by alanine-glyoxylate transaminase / (R)-3-amino-2-methylpropionate-pyruvate transaminase: P40081_02890; 2-aminoadipate transaminase: P40081_10470, P40081_29080.
Glyoxylate <=> Glycine. L-Alanine + Glyoxylate <=> Pyruvate + Glycine (R00369, EC 2.6.1.44, 2.6.1.-). Catalysed by alanine-glyoxylate transaminase / (R)-3-amino-2-methylpropionate-pyruvate transaminase: P40081_02890; 2-aminoadipate transaminase: P40081_10470, P40081_29080.
Uridine <=> alpha-D-Ribose 1-phosphate. Uridine + Orthophosphate <=> Uracil + alpha-D-Ribose 1-phosphate (R01876, EC 2.4.2.2). Catalysed by pyrimidine-nucleoside phosphorylase: deoA (P40081_24295); purine/pyrimidine-nucleoside phosphorylase: P40081_07280.
D-Ribulose 1-phosphate <=> Glycerone phosphate. D-Ribulose 1-phosphate <=> Glycerone phosphate + Glycolaldehyde (R12696, EC 4.1.2.17). Catalysed by L-fuculose-phosphate aldolase: P40081_25170.
1,4-Dihydroxy-2-naphthoate + all-trans-Polyprenyl diphosphate <=> Demethylmenaquinol. all-trans-Polyprenyl diphosphate + 1,4-Dihydroxy-2-naphthoate <=> Demethylmenaquinol + Diphosphate + CO2 (R10757, EC 2.5.1.74). Catalysed by 1,4-dihydroxy-2-naphthoate polyprenyltransferase: P40081_35575, P40081_35585.
Demethylmenaquinol <=> Menaquinol. Demethylmenaquinol + S-Adenosyl-L-methionine <=> Menaquinol + S-Adenosyl-L-homocysteine (R09736, EC 2.1.1.163). Catalysed by demethylmenaquinone methyltransferase / 2-methoxy-6-polyprenyl-1,4-benzoquinol methylase: P40081_23720.
4-Hydroxybenzoate + all-trans-Polyprenyl diphosphate <=> 4-Hydroxy-3-polyprenylbenzoate. all-trans-Polyprenyl diphosphate + 4-Hydroxybenzoate <=> 4-Hydroxy-3-polyprenylbenzoate + Diphosphate (R05000, EC 2.5.1.39). Catalysed by 4-hydroxybenzoate polyprenyltransferase: P40081_02895, P40081_23715.
4-Hydroxy-3-polyprenylbenzoate <=> 2-Polyprenylphenol. 2-Polyprenylphenol + CO2 <=> 4-Hydroxy-3-polyprenylbenzoate (R04985, EC 4.1.1.98). Catalysed by 4-hydroxy-3-polyprenylbenzoate decarboxylase: P40081_11925; flavin prenyltransferase: P40081_23710, P40081_32555.
2-Methoxy-6-all-trans-polyprenyl-1,4-benzoquinol <=> 5-Methoxy-2-methyl-3-(all-trans-polyprenyl)benzene-1,4-diol. S-Adenosyl-L-methionine + 2-Methoxy-6-all-trans-polyprenyl-1,4-benzoquinol <=> S-Adenosyl-L-homocysteine + 5-Methoxy-2-methyl-3-(all-trans-polyprenyl)benzene-1,4-diol (R09737, EC 2.1.1.201). Catalysed by demethylmenaquinone methyltransferase / 2-methoxy-6-polyprenyl-1,4-benzoquinol methylase: P40081_23720.
UDP-glucose <=> UDP-glucuronate. UDP-glucose + H2O + 2 NAD+ <=> UDP-glucuronate + 2 NADH + 2 H+ (R00286, EC 1.1.1.22). Catalysed by UDPglucose 6-dehydrogenase: P40081_05825.
beta-D-Glucuronoside <=> D-Glucuronate. H2O + beta-D-Glucuronoside <=> D-Glucuronate + Alcohol (R01478, EC 3.2.1.31). Catalysed by beta-glucuronidase: P40081_13165, P40081_26475.
Xylitol <=> D-Xylulose. Xylitol + NAD+ <=> D-Xylulose + NADH + H+ (R01896, EC 1.1.1.14). Catalysed by L-iditol 2-dehydrogenase: P40081_04450.
D-Xylulose <=> D-Xylulose 5-phosphate. ATP + D-Xylulose <=> ADP + D-Xylulose 5-phosphate (R01639, EC 2.7.1.17). Catalysed by xylulokinase: P40081_32855, P40081_33190.
(GlcA)2 (GlcNAc)1 (S)1 <=> (GlcA)1 (GlcNAc)1 (S)1. G13040 + H2O <=> G09660 + D-Glucuronate (R07818, EC 3.2.1.31). Catalysed by beta-glucuronidase: P40081_13165, P40081_26475.
(3S)-3-Hydroxyadipyl-CoA <=> 3-Oxoadipyl-CoA. (3S)-3-Hydroxyadipyl-CoA + NAD+ <=> 3-Oxoadipyl-CoA + NADH + H+ (R06941, EC 1.1.1.157). Catalysed by 3-hydroxybutyryl-CoA dehydrogenase: P40081_23465.
L-Leucine <=> 4-Methyl-2-oxopentanoate. L-Leucine + 2-Oxoglutarate <=> 4-Methyl-2-oxopentanoate + L-Glutamate (R01090, EC 2.6.1.42). Catalysed by branched-chain amino acid aminotransferase: P40081_30100.
4-Methyl-2-oxopentanoate + Thiamin diphosphate <=> 3-Methyl-1-hydroxybutyl-ThPP + CO2 (R07601, EC 1.2.4.4). Catalysed by 2-oxoisovalerate dehydrogenase E1 component subunit alpha: P40081_24375; 2-oxoisovalerate dehydrogenase E1 component subunit beta: P40081_24370.
3-Methyl-1-hydroxybutyl-ThPP + Enzyme N6-(lipoyl)lysine <=> [Dihydrolipoyllysine-residue (2-methylpropanoyl)transferase] S-(3-methylbutanoyl)dihydrolipoyllysine + Thiamin diphosphate (R07602, EC 1.2.4.4). Catalysed by 2-oxoisovalerate dehydrogenase E1 component subunit alpha: P40081_24375; 2-oxoisovalerate dehydrogenase E1 component subunit beta: P40081_24370.
[Dihydrolipoyllysine-residue (2-methylpropanoyl)transferase] S-(3-methylbutanoyl)dihydrolipoyllysine <=> 3-Methylbutanoyl-CoA + Enzyme N6-(dihydrolipoyl)lysine. 3-Methylbutanoyl-CoA + Enzyme N6-(dihydrolipoyl)lysine <=> CoA + [Dihydrolipoyllysine-residue (2-methylpropanoyl)transferase] S-(3-methylbutanoyl)dihydrolipoyllysine (R04097, EC 2.3.1.168). Catalysed by 2-oxoisovalerate dehydrogenase E2 component (dihydrolipoyl transacylase): P40081_24365.
N-Acetyl-L-citrulline <=> L-Citrulline. N-Acetyl-L-citrulline + H2O <=> Acetate + L-Citrulline (R09107, EC 3.5.1.16). Catalysed by acetylornithine deacetylase: P40081_19225.
Anthraniloyl-CoA <=> 2-Methylquinolin-4-ol. Anthraniloyl-CoA + 2 Malonyl-CoA <=> 2-Methylquinolin-4-ol + 3 CO2 + 3 CoA (R12049, EC 2.3.1.-). Catalysed by acyl carrier protein: P40081_17150, P40081_19665, P40081_19695.
Indoleglycerol phosphate <=> Indole. Indoleglycerol phosphate <=> Indole + D-Glyceraldehyde 3-phosphate (R02340, EC 4.2.1.20). Catalysed by tryptophan synthase alpha chain: P40081_23640; tryptophan synthase beta chain: P40081_23645.
Nitrogen <=> Ammonia. 16 ATP + Nitrogen + 8 Reduced ferredoxin + 8 H+ + 16 H2O <=> 16 Orthophosphate + 16 ADP + 8 Oxidized ferredoxin + 2 Ammonia + Hydrogen (R05185, EC 1.18.6.1). Catalysed by nitrogenase molybdenum-iron protein alpha chain: P40081_30950; nitrogenase iron protein NifH: nifH (P40081_30955); nitrogenase molybdenum-iron protein beta chain: P40081_30945.
L-2-Amino-6-oxoheptanedioate <=> meso-2,6-Diaminoheptanedioate. meso-2,6-Diaminoheptanedioate + NADP+ + H2O <=> L-2-Amino-6-oxoheptanedioate + Ammonia + NADPH + H+ (R02755, EC 1.4.1.16). Catalysed by diaminopimelate dehydrogenase: P40081_16835.
Acetate <=> Acetyl-CoA. ATP + Acetate + CoA <=> AMP + Diphosphate + Acetyl-CoA (R00235, EC 6.2.1.1). Catalysed by acetyl-CoA synthetase: P40081_04730, P40081_15725.
5,10-Methylenetetrahydrofolate <=> 5-Methyltetrahydrofolate. 5-Methyltetrahydrofolate + NAD+ <=> 5,10-Methylenetetrahydrofolate + NADH + H+ (R07168, EC 1.5.1.54). Catalysed by methionine synthase / methylenetetrahydrofolate reductase (NADH): P40081_15895.
2-Oxo-3-hydroxy-4-phosphobutanoate <=> O-Phospho-4-hydroxy-L-threonine. O-Phospho-4-hydroxy-L-threonine + 2-Oxoglutarate <=> 2-Oxo-3-hydroxy-4-phosphobutanoate + L-Glutamate (R05085, EC 2.6.1.52). Catalysed by phosphoserine aminotransferase: P40081_10435.
O-Phospho-L-serine <=> N-[(2S)-2-Amino-2-carboxyethyl]-L-glutamate. O-Phospho-L-serine + L-Glutamate <=> N-[(2S)-2-Amino-2-carboxyethyl]-L-glutamate + Orthophosphate (R11705, EC 2.5.1.140). Catalysed by N-(2-amino-2-carboxyethyl)-L-glutamate synthase: P40081_13630.
Thiamin monophosphate <=> Thiamine. Thiamin monophosphate + H2O <=> Thiamine + Orthophosphate (R02135, EC 3.1.3.1, 3.1.3.100). Catalysed by alkaline phosphatase: P40081_34410; ribosome biogenesis GTPase / thiamine phosphate phosphatase: P40081_15960, P40081_20885.
Thiamine <=> Thiamin diphosphate. ATP + Thiamine <=> AMP + Thiamin diphosphate (R00619, EC 2.7.6.2). Catalysed by thiamine pyrophosphokinase: P40081_20575.
UDP-N-acetyl-alpha-D-glucosamine <=> UDP-2-acetamido-2,6-dideoxy-beta-L-arabino-hexos-4-ulose. UDP-N-acetyl-alpha-D-glucosamine <=> UDP-2-acetamido-2,6-dideoxy-beta-L-arabino-hexos-4-ulose + H2O (R09697, EC 4.2.1.115). Catalysed by UDP-N-acetylglucosamine 4,6-dehydratase: P40081_31190.
2-trans,6-trans-Farnesal <=> Farnesoic acid. 2-trans,6-trans-Farnesal + NAD+ + H2O <=> Farnesoic acid + NADH + H+ (R08146, EC 1.2.1.3). Catalysed by aldehyde dehydrogenase (NAD+): P40081_18440, P40081_35935.
L-Threonine <=> 2-Oxobutanoate. L-Threonine <=> 2-Oxobutanoate + Ammonia (R00996, EC 4.3.1.19). Catalysed by threonine dehydratase: P40081_03830.
(Gal)1 (GlcNAc)2 (S)1 <=> (Gal)1 (GlcNAc)1 (S)1. G13074 + H2O <=> G01391 + N-Acetyl-D-glucosamine (R07809, EC 3.2.1.52). Catalysed by hexosaminidase: P40081_26040.
(Gal)1 (GlcNAc)2 (S)2 <=> (Gal)1 (GlcNAc)1 (S)1. G13073 + H2O <=> G01391 + N-Acetyl-D-glucosamine 6-sulfate (R07810, EC 3.2.1.52). Catalysed by hexosaminidase: P40081_26040.
7,8-Dihydroneopterin 3'-triphosphate <=> 6-Pyruvoyltetrahydropterin. 7,8-Dihydroneopterin 3'-triphosphate <=> 6-Pyruvoyltetrahydropterin + Triphosphate (R04286, EC 4.2.3.12). Catalysed by 6-pyruvoyltetrahydropterin/6-carboxytetrahydropterin synthase: P40081_20110.
Eriodictyol <=> 3-Hydroxyphloretin. Eriodictyol + NADH + H+ <=> 3-Hydroxyphloretin + NAD+ (R13072). Catalysed by flavanone/flavanol-cleaving reductase: P40081_31005.
Naringenin <=> Phloretin. Naringenin + NADH + H+ <=> Phloretin + NAD+ (R13073). Catalysed by flavanone/flavanol-cleaving reductase: P40081_31005.
Ammonia <=> L-Glutamine. ATP + L-Glutamate + Ammonia <=> ADP + Orthophosphate + L-Glutamine (R00253, EC 6.3.1.2). Catalysed by glutamine synthetase: P40081_10420, P40081_20750.
(2R)-3-Sulfolactate <=> 3-Sulfopyruvate. (2R)-3-Sulfolactate + NAD+ <=> 3-Sulfopyruvate + NADH + H+ (R07136, EC 1.1.1.37). Catalysed by malate dehydrogenase: P40081_11425.
3-Oxopropanoate <=> Acetyl-CoA. 3-Oxopropanoate + CoA + NAD+ <=> Acetyl-CoA + CO2 + NADH + H+ (R00705, EC 1.2.1.18, 1.2.1.27). Catalysed by malonate-semialdehyde dehydrogenase (acetylating) / methylmalonate-semialdehyde dehydrogenase: P40081_35705.
3-Oxopropanoate <=> Acetyl-CoA. 3-Oxopropanoate + CoA + NADP+ <=> Acetyl-CoA + CO2 + NADPH + H+ (R00706, EC 1.2.1.18). Catalysed by malonate-semialdehyde dehydrogenase (acetylating) / methylmalonate-semialdehyde dehydrogenase: P40081_35705.
O-Phospho-L-homoserine <=> L-Threonine. O-Phospho-L-homoserine + H2O <=> L-Threonine + Orthophosphate (R01466, EC 4.2.3.1). Catalysed by threonine synthase: P40081_05075.
Reduced FMN <=> FMN. Reduced FMN + NAD+ <=> FMN + NADH + H+ (R05705, EC 1.5.1.39). Catalysed by FMN reductase [NAD(P)H]: P40081_31390.
Ascorbate <=> L-Ascorbate 6-phosphate. Protein N(pi)-phospho-L-histidine + Ascorbate <=> Protein histidine + L-Ascorbate 6-phosphate (R07671, EC 2.7.1.194). Catalysed by ascorbate PTS system EIIC component: P40081_04560.
L-Xylulose 5-phosphate <=> L-Ribulose 5-phosphate. L-Ribulose 5-phosphate <=> L-Xylulose 5-phosphate (R03244, EC 5.1.3.22). Catalysed by L-ribulose-5-phosphate 3-epimerase: P40081_25160, P40081_36730.
L-Ribulose 5-phosphate <=> D-Xylulose 5-phosphate (R05850, EC 5.1.3.4). Catalysed by L-ribulose-5-phosphate 4-epimerase: araD (P40081_36825).
(GalNAc)2 (GlcA)1 (S)1 <=> DWA-2. G13043 + H2O <=> DWA-2 + N-Acetylgalactosamine (R07824, EC 3.2.1.35). Catalysed by hyaluronoglucosaminidase: P40081_31050.
Acetoacetate <=> (R)-3-Hydroxybutanoate. (R)-3-Hydroxybutanoate + NAD+ <=> Acetoacetate + NADH + H+ (R01361, EC 1.1.1.30). Catalysed by 3-hydroxybutyrate dehydrogenase: P40081_25230.
(Z)-3-Ureidoacrylate peracid <=> (Z)-3-Peroxyaminoacrylate. (Z)-3-Ureidoacrylate peracid + H2O <=> (Z)-3-Peroxyaminoacrylate + Carbamate (R09947, EC 3.5.1.110). Catalysed by ureidoacrylate peracid hydrolase: P40081_05410.
L-Serine <=> Pyruvate. L-Serine <=> Pyruvate + Ammonia (R00220, EC 4.3.1.17, 4.3.1.19). Catalysed by L-serine dehydratase: P40081_02610, P40081_02615, P40081_17495; threonine dehydratase: P40081_03830.
3-Aminopropanal <=> beta-Alanine. 3-Aminopropanal + NAD+ + H2O <=> beta-Alanine + NADH + H+ (R00904, EC 1.2.1.3). Catalysed by aldehyde dehydrogenase (NAD+): P40081_18440, P40081_35935.
UDP-N-acetyl-2-amino-2-deoxy-D-glucuronate <=> UDP-2-acetamido-2-deoxy-alpha-D-ribo-hex-3-uluronate. UDP-N-acetyl-2-amino-2-deoxy-D-glucuronate + NAD+ <=> UDP-2-acetamido-2-deoxy-alpha-D-ribo-hex-3-uluronate + NADH + H+ (R10140, EC 1.1.1.335). Catalysed by UDP-N-acetyl-2-amino-2-deoxyglucuronate dehydrogenase: P40081_17815.
Decaprenol phosphate + UDP-N-acetyl-D-glucosamine <=> GlcNAc-pyrophosphoryldecaprenol. UDP-N-acetyl-D-glucosamine + Decaprenol phosphate <=> UMP + GlcNAc-pyrophosphoryldecaprenol (R12075, EC 2.7.8.35). Catalysed by UDP-GlcNAc:undecaprenyl-phosphate/decaprenyl-phosphate GlcNAc-1-phosphate transferase: P40081_35000.
S-Adenosyl-L-homocysteine <=> L-Homocysteine. S-Adenosyl-L-homocysteine + H2O <=> Adenosine + L-Homocysteine (R00192, EC 3.13.2.1). Catalysed by adenosylhomocysteinase: P40081_28930.
1D-myo-Inositol 3-phosphate <=> myo-Inositol. 1D-myo-Inositol 3-phosphate + H2O <=> myo-Inositol + Orthophosphate (R01187, EC 3.1.3.25). Catalysed by myo-inositol-1(or 4)-monophosphatase: P40081_03545, P40081_28750.
N4-Acetylaminobutanal <=> 4-Acetamidobutanoate. N4-Acetylaminobutanal + NAD+ + H2O <=> 4-Acetamidobutanoate + NADH + H+ (R05050, EC 1.2.1.3). Catalysed by aldehyde dehydrogenase (NAD+): P40081_18440, P40081_35935.
1-Acyl-sn-glycerol 3-phosphate <=> Phosphatidate. Phosphatidate + CoA <=> 1-Acyl-sn-glycerol 3-phosphate + Acyl-CoA (R02241, EC 2.3.1.51). Catalysed by 1-acyl-sn-glycerol-3-phosphate acyltransferase: P40081_23795.
2,5-Dioxopentanoate <=> 2-Oxoglutarate. 2,5-Dioxopentanoate + NADP+ + H2O <=> 2-Oxoglutarate + NADPH + H+ (R00264, EC 1.2.1.3). Catalysed by aldehyde dehydrogenase (NAD+): P40081_18440, P40081_35935.
(S)-1-Pyrroline-5-carboxylate <=> L-Proline. L-Proline + NAD+ <=> (S)-1-Pyrroline-5-carboxylate + NADH + H+ (R01248, EC 1.5.1.2). Catalysed by pyrroline-5-carboxylate reductase: P40081_06495, P40081_23440.
alpha-D-Glucose 6-phosphate <=> D-Glucose 1-phosphate. D-Glucose 1-phosphate <=> alpha-D-Glucose 6-phosphate (R00959, EC 5.4.2.2). Catalysed by phosphoglucomutase: P40081_35020.
